salidroside biosynthesis in Phycisphaera mikurensis
Subsystem of Phycisphaera-mikurensis (paromita98/RECONSTRUCTION-OF-GENOME-SCALE-METABOLIC-MODEL), a genome-scale metabolic model of Phycisphaera mikurensis. It holds 37 reactions.

- H+ + L-Tyrosine => CO2 + Tyramine in the cytosol. L-tyrosine carboxy-lyase (tyramine-forming) (EC 4.1.1.28, 4.1.1.25), no gene assigned.
- H2O + O2 + Tyramine => H2O2 + NH3 + 4-Hydroxyphenylacetaldehyde in the cytosol. Tyramine:oxygen oxidoreductase(deaminating)(flavin-containing) (EC 1.4.3.4, 1.4.3.9), no gene assigned.
- NAD + Tyrosol <=> H+ + NADH + 4-Hydroxyphenylacetaldehyde in the cytosol. 4-Hydroxyphenylethanol:NAD+ oxidoreductase (EC 1.1.1.1), no gene assigned.
- NAD + Ethanol <=> H+ + NADH + Acetaldehyde in the cytosol. Ethanol:NAD+ oxidoreductase (EC 1.1.1.1), no gene assigned.
- NAD + Glycerol <=> H+ + NADH + D-Glyceraldehyde in the cytosol. Glycerol:NAD+ oxidoreductase (EC 1.1.1.1), no gene assigned.
- H+ + L-Dopa => CO2 + Dopamine in the cytosol. 3,4-Dihydroxy-L-phenylalanine carboxy-lyase (EC 4.1.1.28, 4.1.1.25), no gene assigned.
- H2O + O2 + Dopamine => H2O2 + NH3 + Protocatechuatealdehyde in the cytosol. 4-(2-Aminoethyl)-1,2-benzenediol:oxygen oxidoreductase(deaminating)(flavin-containing) (EC 1.4.3.4, 1.4.3.9), no gene assigned.
- NAD + Retinol <=> H+ + NADH + Retinal in the cytosol. Retinol:NAD+ oxidoreductase (EC 1.1.1.1), no gene assigned.
- H2O + O2 + Tryptamine => H2O2 + NH3 + Indoleacetaldehyde in the cytosol. Tryptamine:oxygen oxidoreductase(deaminating)(flavin-containing) (EC 1.4.3.4, 1.4.3.9), no gene assigned.
- H+ + NADH + Propanal <=> NAD + Optal in the cytosol. Propane-1,3-diol:NAD+ 1-oxidoreductase (EC 1.1.1.1), no gene assigned.
- H2O + O2 + Aminoacetone => H2O2 + NH3 + 2-Oxopropanal in the cytosol. Aminoacetone:oxygen oxidoreductase(deaminating)(flavin-containing) (EC 1.4.3.4, 1.4.3.9), no gene assigned.
- H2O + O2 + Arterenol => H2O2 + NH3 + 3,4-Dihydroxymandelaldehyde in the cytosol. 4-[(1R)-2-Amino-1-hydroxyethyl]-1,2-benzenediol:oxygen oxidoreductase(deaminating)(flavin-containing) (EC 1.4.3.4, 1.4.3.9), no gene assigned.
- NAD + 3,4-Dihydroxyphenylethyleneglycol <=> H+ + NADH + 3,4-Dihydroxymandelaldehyde in the cytosol. 3,4-Dihydroxyphenylethyleneglycol:NAD+ oxidoreductase (EC 1.1.1.1), no gene assigned.
- NAD + 2-phenylethanol <=> H+ + NADH + alpha-Tolualdehyde in the cytosol. Phenylethylalcohol:NAD+ oxidoreductase (EC 1.1.1.1), no gene assigned.
- H2O + O2 + Phenethylamine => H2O2 + NH3 + alpha-Tolualdehyde in the cytosol. Phenethylamine:oxygen oxidoreductase (deaminating) (EC 1.4.3.4, 1.4.3.9), no gene assigned.
- H2O + O2 + Serotonin => H2O2 + NH3 + 5-Hydroxyindoleacetaldehyde in the cytosol. 5-Hydroxytryptamine:oxygen oxidoreductase(deaminating)(flavin-containing) (EC 1.4.3.4, 1.4.3.9), no gene assigned.
- H2O + O2 + L-Adrenaline => H2O2 + Methanamine + 3,4-Dihydroxymandelaldehyde in the cytosol. 4-[(1R)-1-Hydroxy-2-(methylamino)ethyl]-1,2-benzenediol:oxygen oxidoreductase(deaminating)(flavin-containing) (EC 1.4.3.4, 1.4.3.9), no gene assigned.
- H2O + O2 + N-Acetylputrescine => H2O2 + NH3 + N4-Acetylaminobutanal in the cytosol. N-Acetylputrescine:oxygen oxidoreductase(deaminating)(flavin-containing) (EC 1.4.3.4, 1.4.3.9), no gene assigned.
- H2O + O2 + 3-Methylhistamine => H2O2 + NH3 + Methylimidazoleacetaldehyde in the cytosol. N-Methylhistamine:oxygen oxidoreductase (deaminating) (copper-containing) (EC 1.4.3.4, 1.4.3.9), no gene assigned.
- NAD + 5beta-Cholestane-3alpha,7alpha,26-triol <=> H+ + NADH + 3alpha,7alpha-Dihydroxy-5beta-cholestan-26-al in the cytosol. rxn03282 (EC 1.1.1.1), no gene assigned.
- H2O + O2 + 3-Methoxytyramine => H2O2 + NH3 + 3-Methoxy-4-hydroxyphenylacetaldehyde in the cytosol. 3-Methoxytyramine:oxygen oxidoreductase (deaminating) (copper-containing) (EC 1.4.3.4, 1.4.3.9), no gene assigned.
- H2O + O2 + L-Normetanephrine => H2O2 + NH3 + 3-Methoxy-4-hydroxyphenylglycolaldehyde in the cytosol. L-Normetanephrine:oxygen oxidoreductase (deaminating) (copper-containing) (EC 1.4.3.4, 1.4.3.9), no gene assigned.
- H2O + O2 + L-Metanephrine => H2O2 + Methanamine + 3-Methoxy-4-hydroxyphenylglycolaldehyde in the cytosol. L-Metanephrine:oxygen oxidoreductase (deaminating) (flavin-containing) (EC 1.4.3.4, 1.4.3.9), no gene assigned.
- O2 + 3-Hydroxykynurenamine => H2O2 + NH3 + Quinoline-4,8-diol in the cytosol. 3-Hydroxykynurenamine:oxygen oxidoreductase(deaminating)(flavin-containing) (EC 1.4.3.4, 1.4.3.9), no gene assigned.
- O2 + 5-Hydroxykynurenamine => H2O2 + NH3 + Quinoline-4,6-diol in the cytosol. 5-Hydroxykynurenamine:oxygen oxidoreductase(deaminating)(flavin-containing) (EC 1.4.3.4, 1.4.3.9), no gene assigned.
- NAD + Isoamyl alcohol <=> H+ + NADH + 3-Methylbutanal in the cytosol. 3-Methylbutanol:NAD(P) oxidoreductase (EC 1.1.1.1), no gene assigned.
- NAD + 1-Naphthalenemethanol <=> H+ + NADH + 1-Naphthaldehyde in the cytosol. 1-hydroxymethylnaphthalene:NAD+ oxidoreductase (EC 1.1.1.1), no gene assigned.
- NAD + (2-Naphthyl)methanol <=> H+ + NADH + 2-Naphthaldehyde in the cytosol. (2-naphthyl)methanol:NAD+ oxidoreductase (EC 1.1.1.1), no gene assigned.
- H+ + NADH + Chloral hydrate => H2O + NAD + Trichloroethanol in the cytosol. Trichloroethanol:NAD+ oxidoreductase (EC 1.1.1.1), no gene assigned.
- H+ + NADH + Aldophosphamide <=> NAD + Alcophosphamide in the cytosol. alcophosphamide:NAD+ oxidoreductase (EC 1.1.1.1), no gene assigned.
- NAD + 2-Phenyl-1,3-propanediol monocarbamate <=> H+ + NADH + 3-Carbamoyl-2-phenylpropionaldehyde in the cytosol. 2-phenyl-1,3-propanediol monocarbamate:NAD+ oxidoreductase (EC 1.1.1.1), no gene assigned.
- NAD + 4-Hydroxy-5-phenyltetrahydro-1,3-oxazin-2-one <=> H+ + NADH + 5-Phenyl-1,3-oxazinane-2,4-dione in the cytosol. 4-hydroxy-5-phenyltetrahydro-1,3-oxazin-2-one:NAD+ oxidoreductase (EC 1.1.1.1), no gene assigned.
- H2O + O2 + Didemethylcitalopram => H2O2 + NH3 + Citalopram aldehyde in the cytosol. didemethylcitalopram:oxygen oxidoreductase(deaminating)(flavin-containing) (EC 1.4.3.4, 1.4.3.9), no gene assigned.
- H2O + O2 + Citalopram => H2O2 + Citalopram aldehyde + (CH3)2NH in the cytosol. Citalopram:oxygen oxidoreductase(deaminating)(flavin-containing) (EC 1.4.3.4, 1.4.3.9), no gene assigned.
- H2O + O2 + Demethylcitalopram => H2O2 + Methanamine + Citalopram aldehyde in the cytosol. Demethylcitalopram:oxygen oxidoreductase(deaminating)(flavin-containing) (EC 1.4.3.4, 1.4.3.9), no gene assigned.
- NAD + trans-3-Chloro-2-propene-1-ol <=> H+ + NADH + 3-Chloroallyl aldehyde in the cytosol. trans-3-Chloro-2-propene-1-ol:NAD+ oxidoreductase (EC 1.1.1.1), no gene assigned.
- NAD + cis-3-Chloro-2-propene-1-ol <=> H+ + NADH + cis-3-Chloroallyl aldehyde in the cytosol. cis-3-Chloro-2-propene-1-ol:NAD+ oxidoreductase (EC 1.1.1.1), no gene assigned.